AGORA2 Acinetobacter baumannii NIPH 1669: Drug metabolism
Organism: Acinetobacter baumannii NIPH 1669
6 reactions and 3 genes.

1. Chloramphenicol Microbiota nitroreduction
   Chloramphenicol + H+ + NADPH <-> H2O + NADP+ + Nitrosochloramphenicol  (cytosol)
   Genes: 1217643.3.1357.peg or 1217643.3.670.peg or 1217643.3.837.peg

2. Cytochrome Cbb3 oxidase (Ubiquinol), periplasmatic
   4 H+ [cytosol] + 0.5 O2 [cytosol] + Ubiquinol-8 [cytosol] -> H2O [cytosol] + 4 H+ [periplasm] + Ubiquinone-8 [cytosol]

3. Clonazepam Microbiota nitroreduction
   Clonazepam + 3 H+ + 3 NADPH <-> 7-Aminoclonazepam + 2 H2O + 3 NADP+  (cytosol)
   Genes: 1217643.3.1357.peg or 1217643.3.670.peg or 1217643.3.837.peg

4. H+/K+ Gastric/Non-Gastric P-ATPase And ABC ATPase, periplasmatic, EC 3.6.3.10, 3.6.3.12
   ATP [cytosol] + H2O [cytosol] + potassium [periplasm] -> ADP [cytosol] + H+ [periplasm] + potassium [cytosol] + phosphate [cytosol]

5. Nitrazepam Microbiota nitroreduction
   3 H+ + 3 NADPH + Nitrazepam, Benzalin, Neozepam <-> 7-Amino Nitrozepam + 2 H2O + 3 NADP+  (cytosol)
   Genes: 1217643.3.1357.peg or 1217643.3.670.peg or 1217643.3.837.peg

6. NAD(P) transhydrogenase, periplasmatic, EC 1.6.1.1
   2 H+ [periplasm] + NADH [cytosol] + NADP+ [cytosol] -> 2 H+ [cytosol] + NAD+ [cytosol] + NADPH [cytosol]

Genes: 1217643.3.1357.peg, 1217643.3.670.peg, 1217643.3.837.peg